EMBL GEMs Kurthia senegalensis type strain JC8E: Methylglyoxal Metabolism
Organism: Kurthia senegalensis type strain JC8E
3 reactions and 4 genes.
The model file names no subsystems; reactions are grouped by the subsystem or pathway that their identifiers have in BiGG, VMH, KEGG or MetaCyc, so a group may be only a fragment of its pathway.

1. Hydroxyacylglutathione hydrolase, EC 3.1.2.6
   H2O + (R)-S-Lactoylglutathione => Reduced glutathione + H+ + D-Lactate  (cytosol)
   Genes: WP_010303243.1 or WP_010304489.1

2. Methylglyoxal synthase, EC 4.2.3.3
   Dihydroxyacetone phosphate => Methylglyoxal + Phosphate  (cytosol)
   Genes: WP_010301050.1 or WP_010308537.1 (can also be spontaneous)

3. L-Lactaldehyde:NADP+ 1-oxidoreductase, EC 1.2.1.49
   H+ + Methylglyoxal + NADPH => L-Lactaldehyde + NADP+  (cytosol)

Genes: WP_010303243.1, WP_010304489.1, WP_010301050.1, WP_010308537.1